One subsystem of GCA_003269275.1 (dienerlab/2026_strain_course), a genome-scale metabolic model of an organism or community that the file does not name: 12 reactions and 1 gene.

1. ATP:2'-deoxy-5-hydroxymethylcytidine-5'-diphosphate phosphotransferase, EC 2.7.4.6
   ATP + 2'-Deoxy-5-hydroxymethylcytidine-5'-diphosphate <-> ADP + 2'-Deoxy-5-hydroxymethylcytidine-5'-triphosphate  (cytosol)
   Genes: QLTS01000001_1_569
   KEGG R00139; MetaNetX MNXR106405

2. ATP:UDP phosphotransferase, EC 2.7.4.6
   ATP + UDP <-> ADP + UTP  (cytosol)
   Genes: QLTS01000001_1_569
   KEGG R00156; MetaNetX MNXR101935

3. ATP:GDP phosphotransferase, EC 2.7.4.6
   ATP + GDP <-> ADP + GTP  (cytosol)
   Genes: QLTS01000001_1_569
   KEGG R00330; MetaNetX MNXR96119

4. ATP:nucleoside-diphosphate phosphotransferase, EC 2.7.4.6
   ATP + NDP <-> ADP + NTP  (cytosol)
   Genes: QLTS01000001_1_569
   KEGG R00331; MetaNetX MNXR106478

5. ATP:CDP phosphotransferase, EC 2.7.4.6
   ATP + CDP <-> ADP + CTP  (cytosol)
   Genes: QLTS01000001_1_569
   KEGG R00570; MetaNetX MNXR101936

6. ATP:IDP phosphotransferase, EC 2.7.4.6
   ATP + IDP <-> ADP + ITP  (cytosol)
   Genes: QLTS01000001_1_569
   KEGG R00722; MetaNetX MNXR101941

7. ATP:dADP phosphotransferase, EC 2.7.4.6
   ATP + dADP <-> ADP + dATP  (cytosol)
   Genes: QLTS01000001_1_569
   KEGG R01137; MetaNetX MNXR101940

8. ATP:dGDP phosphotransferase, EC 2.7.4.6
   ATP + dGDP <-> ADP + dGTP  (cytosol)
   Genes: QLTS01000001_1_569
   KEGG R01857; MetaNetX MNXR96118

9. ATP:dTDP phosphotransferase, EC 2.7.4.6
   ATP + dTDP <-> ADP + TTP  (cytosol)
   Genes: QLTS01000001_1_569
   KEGG R02093; MetaNetX MNXR101937

10. ATP:dCDP phosphotransferase, EC 2.7.4.6
   ATP + dCDP <-> ADP + dCTP  (cytosol)
   Genes: QLTS01000001_1_569
   KEGG R02326; MetaNetX MNXR101939

11. ATP:dUDP phosphotransferase, EC 2.7.4.6
   ATP + dUDP <-> ADP + dUTP  (cytosol)
   Genes: QLTS01000001_1_569
   KEGG R02331; MetaNetX MNXR101938

12. ATP:dIDP phosphotransferase, EC 2.7.4.6
   ATP + dIDP <-> ADP + dITP  (cytosol)
   Genes: QLTS01000001_1_569
   KEGG R03530; MetaNetX MNXR101934

Subsystem: guanosine deoxyribonucleotides de novo biosynthesis I